One subsystem of carve_Btheta (inestm28/BioinformaticsDissertation2022), a genome-scale metabolic model of an organism or community that the file does not name: 11 reactions and 4 genes.
The model file names no subsystems; reactions are grouped by the subsystem or pathway that their identifiers have in BiGG, VMH, KEGG or MetaCyc, so a group may be only a fragment of its pathway.

reaction | equation | compartment | EC | gene rule | PMID
TNT nitroreductase 4 Hydroxylamino 2 6 dinitrotoluene | H+ + 2 NADPH + 2 4 6 Trinitrotoluene -> 4 Hydroxylamino 2 6 dinitrotoluene + H2O + 2 NADP+ | cytosol | - | WP_011108119.1 | -
2 4 6 dinitrotoluene meisenheimer dihydrideTNT derived hydroxylamines condensation | 4 Hydroxylamino 2 6 dinitrotoluene + 2 4 6 trinitrotoluene Meisenheimer dihydride complex -> N N bis 3 5 dinitrotolyl amine + H2O + Nitrite | cytosol | - | none (spontaneous) | -
N N bis 3 5 dinitrotolyl  amine extrusion pump | N N bis 3 5 dinitrotolyl amine [cytosol] + H+ [periplasm] -> N N bis 3 5 dinitrotolyl amine [extracellular space] + H+ [cytosol] | several | - | WP_008765715.1 and WP_008765716.1 and WP_162303157.1 | -
TNT nitroreductase 4 Hydroxylamino 2 6 dinitrotoluene | H+ + 2 NADH + 2 4 6 Trinitrotoluene -> 4 Hydroxylamino 2 6 dinitrotoluene + H2O + 2 NAD+ | cytosol | - | WP_011108119.1 | -
TNT nitroreductase 2 Hydroxylamino 4 6 dinitrotoluene | H+ + 2 NADPH + 2 4 6 Trinitrotoluene -> 2 Hydroxylamino 4 6 dinitrotoluene + H2O + 2 NADP+ | cytosol | - | WP_011108119.1 | -
2 4 6 dinitrotoluene meisenheimer dihydrideTNT derived hydroxylamines condensation | 2 Hydroxylamino 4 6 dinitrotoluene + 2 4 6 trinitrotoluene Meisenheimer dihydride complex -> N 2 methyl 3 5 dinitrophenyl 4 methyl 3 5 dinitroaniline + H2O + Nitrite | cytosol | - | none (spontaneous) | -
N  2 methyl 3 5 dinitrophenyl  4 methyl 3 5 dinitroaniline extrusion pump | N 2 methyl 3 5 dinitrophenyl 4 methyl 3 5 dinitroaniline [cytosol] + H+ [periplasm] -> N 2 methyl 3 5 dinitrophenyl 4 methyl 3 5 dinitroaniline [extracellular space] + H+ [cytosol] | several | - | WP_008765715.1 and WP_008765716.1 and WP_162303157.1 | -
TNT nitroreductase 2 Hydroxylamino 4 6 dinitrotoluene | H+ + 2 NADH + 2 4 6 Trinitrotoluene -> 2 Hydroxylamino 4 6 dinitrotoluene + H2O + 2 NAD+ | cytosol | - | WP_011108119.1 | -
TNT nitroreductase Meisenheimer monohydride complex forming | H+ + NADPH + 2 2 4 6 Trinitrotoluene -> NADP+ + 2 2 4 6 Trinitrotoluene Meisenheimer monohydride complex | cytosol | - | - | -
TNT nitroreductase Meisenheimer dihydride complex forming | H+ + NADPH + 2 2 4 6 Trinitrotoluene Meisenheimer monohydride complex -> NADP+ + 2 2 4 6 trinitrotoluene Meisenheimer dihydride complex | cytosol | - | - | -
2 4 6 trinitrotoluene extrusion pump | H+ [periplasm] + 2 4 6 Trinitrotoluene [cytosol] -> H+ [cytosol] + 2 4 6 Trinitrotoluene [extracellular space] | several | - | WP_008765715.1 and WP_008765716.1 and WP_162303157.1 | -

Genes: WP_008765715.1, WP_008765716.1, WP_162303157.1, WP_011108119.1

Subsystem: Xenobiotic tolerance